One subsystem of SRR22360836_bin.2 (ParkinsonLab/Chicken_microbiome), a genome-scale metabolic model of an organism or community that the file does not name: 4 reactions and 3 genes.

reaction | equation | compartment | EC | gene rule | PMID
3-aminopropanal:NAD+ oxidoreductase | 2 H+ + NADH + beta-Alanine <-> H2O + NAD + 3-Aminopropanal | cytosol | 1.2.1.3, 1.1.1.70 | k141_1997_1525_221 | -
glutarate-semialdehyde:NAD+ oxidoreductase | H2O + NAD + 5-Oxopentanoate <-> 2 H+ + NADH + Glutarate | cytosol | 1.2.1.20 | k141_1997_1522_227 | -
4-aminobutanal:NAD+ 1-oxidoreductase | H2O + NAD + 4-Aminobutanal -> 2 H+ + NADH + GABA | cytosol | 1.2.1.3, 1.1.1.70 | k141_1997_1525_221 | -
1-pyrroline dehydrogenase | 2 H2O + NAD + 1-Pyrroline -> 2 H+ + NADH + GABA | cytosol | 1.2.1.19, 1.5.1.35 | k141_1997_1495_209 | -

Genes: k141_1997_1525_221, k141_1997_1522_227, k141_1997_1495_209

Subsystem: L-lysine degradation I